One subsystem of NT5040 (franciscozorrilla/melanie_screen_GEMs), a genome-scale metabolic model of an organism or community that the file does not name: 16 reactions and 19 genes.
The model file names no subsystems; reactions are grouped by the subsystem or pathway that their identifiers have in BiGG, VMH, KEGG or MetaCyc, so a group may be only a fragment of its pathway.

- GTP + Oxaloacetate → CO2 + GDP + Phosphoenolpyruvate in the cytosol. PEPCK re (EC 4.1.1.32), encoded by NZ_DS499550_1_53.
- ADP + H+ + Phosphoenolpyruvate → ATP + Pyruvate in the cytosol. Pyruvate kinase (EC 2.7.1.40), encoded by NZ_DS499550_1_116.
- D-Glycerate 2-phosphate ⇌ 3-Phospho-D-glycerate in the cytosol. Phosphoglycerate mutase (EC 5.4.2.12), encoded by NZ_DS499527_1_10.
- 3-Phospho-D-glycerate + ATP ⇌ 3-Phospho-D-glyceroyl phosphate + ADP in the cytosol. Phosphoglycerate kinase (EC 2.7.2.3), encoded by NZ_DS499549_1_99.
- Glyceraldehyde 3-phosphate + Nicotinamide adenine dinucleotide + Phosphate ⇌ 3-Phospho-D-glyceroyl phosphate + H+ + Nicotinamide adenine dinucleotide - reduced in the cytosol. Glyceraldehyde-3-phosphate dehydrogenase (EC 1.2.1.59), encoded by NZ_DS499537_1_16.
- D-Fructose 1,6-bisphosphate ⇌ Dihydroxyacetone phosphate + Glyceraldehyde 3-phosphate in the cytosol. Fructose-bisphosphate aldolase (EC 4.1.2.13), encoded by NZ_DS499537_1_43.
- Dihydroxyacetone phosphate ⇌ Glyceraldehyde 3-phosphate in the cytosol. Triose-phosphate isomerase (EC 5.3.1.1), encoded by NZ_DS499549_1_98.
- D-Glucose 6-phosphate + H2O → D-Glucose + Phosphate in the cytosol. Glucose-6-phosphate phosphatase (EC 3.1.3.9), encoded by NZ_DS499510_1_5.
- ATP + D-Glucose → ADP + D-Glucose 6-phosphate + H+ in the cytosol. Hexokinase (D-glucose:ATP) (EC 2.7.1.2), encoded by NZ_DS499516_1_218.
- D-Glucose 6-phosphate ⇌ D-Fructose 6-phosphate in the cytosol. Glucose-6-phosphate isomerase (EC 5.3.1.9), encoded by NZ_DS499525_1_10.
- ATP + D-Fructose 6-phosphate → ADP + D-Fructose 1,6-bisphosphate + H+ in the cytosol. Phosphofructokinase (EC 2.7.1.11), encoded by NZ_DS499516_1_199 or NZ_DS499544_1_61.
- Glycogen → Branching glycogen in the cytosol. 1,4-alpha-glucan branching enzyme (glycogen -> bglycogen) (EC 2.4.1.18), encoded by NZ_DS499510_1_67.
- Branching glycogen + Phosphate → D-Glucose 1-phosphate in the cytosol. Glycogen phosphorylase (EC 2.4.1.1), encoded by NZ_DS499549_1_86.
- ATP + D-Glucose 1-phosphate + H+ → ADPglucose + Diphosphate in the cytosol. Glucose-1-phosphate adenylyltransferase (EC 2.7.7.27), encoded by NZ_DS499510_1_65 or NZ_DS499510_1_66 or NZ_DS499549_1_10.
- ADPglucose → ADP + Glycogen + H+ in the cytosol. Glycogen synthase (ADPGlc) (EC 2.4.1.21), encoded by NZ_DS499523_1_9.
- Glycogen + Phosphate → D-Glucose 1-phosphate in the cytosol. Glycogen phosphorylase, encoded by NZ_DS499510_1_67 or NZ_DS499510_1_95 or NZ_DS499549_1_86.

Genes: NZ_DS499537_1_43, NZ_DS499510_1_5, NZ_DS499537_1_16, NZ_DS499510_1_67, NZ_DS499510_1_95, NZ_DS499549_1_86, NZ_DS499523_1_9, NZ_DS499510_1_65, NZ_DS499510_1_66, NZ_DS499549_1_10, NZ_DS499516_1_218, NZ_DS499550_1_53, NZ_DS499516_1_199, NZ_DS499544_1_61, NZ_DS499525_1_10, NZ_DS499549_1_99, NZ_DS499527_1_10, NZ_DS499550_1_116, NZ_DS499549_1_98

Subsystem: Glycolysis / Gluconeogenesis